# Polyketide sugar unit biosynthesis - Legionella pneumophila subsp. pneumophila ATCC 43290 (serogroup 12)
KEGG pathway lpe00523
Organism: Legionella pneumophila subsp. pneumophila ATCC 43290 (serogroup 12) (Prokaryotes > Bacteria > other Gammaproteobacteria > Legionella)
The steps and any description are KEGG's general ones. This genome's genes are matched to them by orthology.
Class: Metabolism > Metabolism of terpenoids and polyketides

dTDP-L-Rha biosynthesis, Glc-1P => dTDP-L-Rha (module M00793, complete in this genome):
Step 1: D-Glucose 1-phosphate => dTDP-glucose. dTTP + D-Glucose 1-phosphate <=> Diphosphate + dTDP-glucose (R02328, EC 2.7.7.24). Catalysed by glucose-1-phosphate thymidylyltransferase: lp12_0774.
Step 2: dTDP-glucose => dTDP-4-oxo-6-deoxy-D-glucose. dTDP-glucose <=> dTDP-4-oxo-6-deoxy-D-glucose + H2O (R06513, EC 4.2.1.46). Catalysed by dTDP-glucose 4,6-dehydratase: lp12_0771.
Step 3: dTDP-4-oxo-6-deoxy-D-glucose <=> dTDP-4-dehydro-beta-L-rhamnose (R06514, EC 5.1.3.13). Catalysed by dTDP-4-dehydrorhamnose 3,5-epimerase: lp12_0769.
Step 4: dTDP-4-dehydro-beta-L-rhamnose => dTDP-L-rhamnose. dTDP-L-rhamnose + NADP+ <=> dTDP-4-dehydro-beta-L-rhamnose + NADPH + H+ (R02777, EC 1.1.1.133). Catalysed by dTDP-4-dehydrorhamnose reductase: lp12_0770.

Compounds on the reference map, across all species:
D-Glucose 1-phosphate; dTDP-4-dehydro-beta-L-rhamnose; dTDP-glucose; dTDP-6-deoxy-beta-L-talose; dTDP-L-rhamnose; dTDP-4-amino-4,6-dideoxy-D-glucose; dTDP-D-glucuronate; dTDP-3,4-dioxo-2,6-dideoxy-D-glucose; dTDP-D-fucose; dTDP-4-dimethylamino-4,6-dideoxy-5-C-methyl-D-allose; dTDP-4-oxo-5-C-methyl-L-rhamnose; dTDP-4-amino-4,6-dideoxy-5-C-methyl-D-allose; dTDP-4-oxo-6-deoxy-D-glucose; dTDP-3-oxo-6-deoxy-D-glucose; dTDP-3-oxo-4,6-dideoxy-D-glucose; dTDP-3-amino-3,4,6-trideoxy-D-glucose; dTDP-D-desosamine; dTDP-6-deoxy-D-allose; dTDP-3-methyl-4-oxo-2,6-dideoxy-L-allose; dTDP-L-mycarose; Maltol; dTDP-L-megosamine; dTDP-L-olivose; dTDP-L-oleandrose; dTDP-4-oxo-2,6-dideoxy-D-glucose; dTDP-3-amino-3,6-dideoxy-D-glucose; dTDP-4-oxo-6-deoxy-D-allose; dTDP-4-oxo-2,6-dideoxy-L-mannose; dTDP-4-oxo-2,6-dideoxy-D-allose; dTDP-D-mycaminose; dTDP-3-amino-2,3,6-trideoxy-4-keto-D-glucose; dTDP-5-dimethyl-L-lyxose; dTDP-3-oxo-2,6-dideoxy-D-glucose; dTDP-2,6-dideoxy-D-kanosamine; dTDP-D-angolosamine; dTDP-4-oxo-2,3,6-trideoxy-D-glucose; dTDP-4-amino-2,3,4,6-tetradeoxy-D-glucose; dTDP-D-forosamine; dTDP-3-methyl-4-oxo-2,6-dideoxy-D-glucose; dTDP-3-amino-3,6-dideoxy-alpha-D-galactopyranose; dTDP-3-dimethylamino-3,6-dideoxy-alpha-D-galactopyranose; dTDP-3-dehydro-6-deoxy-alpha-D-galactopyranose; dTDP-3-acetamido-3,6-dideoxy-alpha-D-galactopyranose; dTDP-alpha-D-fucofuranose; dTDP-3-O-methyl-4-oxo-2,6-dideoxy-L-mannose; dTDP-3-N,N-dimethylamino-2,3,6-trideoxy-4-keto-D-glucose; dTDP-3-N,N-dimethylamino-4-oxo-2,3,6-trideoxy-L-allose; dTDP-4-hydroxyamino-4,6-dideoxy-alpha-D-glucose; dTDP-4-deoxy-4-thio-alpha-D-digitoxose; dTDP-3-O-methyl-beta-L-rhamnose; dTDP-4-oxo-alpha-D-xylose; dTDP-4-oxo-2-deoxy-alpha-D-pentos-2-ene; dTDP-4-oxo-2-deoxy-beta-L-xylose; dTDP-4-amino-2,4-dideoxy-beta-L-xylose; dTDP-4-methylamino-2,4-dideoxy-beta-L-xylose; dTDP-4-ethylamino-3-O-methyl-2,4-dideoxy-L-threo-pentopyranose; dTDP-3-methyl-4-oxo-alpha-D-ribopyranose; dTDP-madurosamine

Modules complete in this genome:
dTDP-L-Rha biosynthesis, Glc-1P => dTDP-L-Rha (M00793)
